Glutamate metabolism in Rhodococcus equi ATCC 33707
Subsystem of AGORA2 Rhodococcus equi ATCC 33707, a genome-scale metabolic model of Rhodococcus equi ATCC 33707, version 2.01. It holds 13 reactions and 32 genes.

reaction | equation | compartment | EC | gene rule | PMID
glutamate racemase | D-Glutamate <-> L-glutamate | cytosol | 5.1.1.3 | 525370.3.2811.peg | -
4-aminobutyrate transaminase | 4-Aminobutanoate + 2-Oxoglutarate <-> L-glutamate + Succinic semialdehyde | cytosol | 2.6.1.19 | g.26854.CDS.1499 | -
L-Alanine Transaminase | 2-Oxoglutarate + L-alanine <-> L-glutamate + Pyruvate | cytosol | 2.6.1.2 | 525370.3.685.peg | -
Glutamine Synthetase | ATP + L-glutamate + Ammonium -> ADP + L-glutamine + proton + hydrogenphosphate | cytosol | 6.3.1.2 | 525370.3.1341_18.peg or 525370.3.4424_18.peg or 525370.3.4439_18.peg or 525370.3.4582_18.peg | -
glutaminase | L-glutamine + Water -> L-glutamate + Ammonium | cytosol | 1.4.1.13, 1.4.7.1, 3.5.1.2, 3.5.1.38, 4.3.3.6, 6.3.4.2, 6.3.5.2, 6.3.5.4, 6.3.5.5 | 525370.3.135.peg | -
Glutamate Decarboxylase | L-glutamate + proton -> 4-Aminobutanoate + Carbon dioxide | cytosol | 4.1.1.15 | ((g.26854.CDS.4251 or g.26854.CDS.692)) or ((g.26854.CDS.1979)) | -
glutamate dehydrogenase (NAD) | L-glutamate + Water + Nicotinamide adenine dinucleotide -> 2-Oxoglutarate + proton + Nicotinamide adenine dinucleotide - reduced + Ammonium | cytosol | 1.4.1.4 | 525370.3.3417_7.peg or 525370.3.4669_7.peg | -
glutamate dehydrogenase (NADP) | L-glutamate + Water + Nicotinamide adenine dinucleotide phosphate <-> 2-Oxoglutarate + proton + Nicotinamide adenine dinucleotide phosphate - reduced + Ammonium | cytosol | 1.4.1.4 | 525370.3.3398_8.peg | -
L-Glutamate:NADP+ oxidoreductase (transaminating) | 2 L-glutamate + Nicotinamide adenine dinucleotide phosphate <-> 2-Oxoglutarate + L-glutamine + proton + Nicotinamide adenine dinucleotide phosphate - reduced | cytosol | 1.4.1.13 | (g.26854.CDS.1855 or g.26854.CDS.4023) and (g.26854.CDS.955 or g.26854.CDS.996 or g.26854.CDS.4176) | -
glutamate synthase (NADH2) | 2-Oxoglutarate + L-glutamine + proton + Nicotinamide adenine dinucleotide - reduced -> 2 L-glutamate + Nicotinamide adenine dinucleotide | cytosol | 1.4.1.13 | 525370.3.1338_1.peg or 525370.3.1339_4.peg or 525370.3.1641_1.peg or 525370.3.1642_2.peg or 525370.3.4864_2.peg or 525370.3.4865_1.peg | -
glutamate synthase (NADPH) | 2-Oxoglutarate + L-glutamine + proton + Nicotinamide adenine dinucleotide phosphate - reduced -> 2 L-glutamate + Nicotinamide adenine dinucleotide phosphate | cytosol | 1.4.1.13 | 525370.3.peg.1338 or 525370.3.peg.1339 or 525370.3.peg.1641 or 525370.3.peg.1642 or 525370.3.peg.4864 or 525370.3.peg.4865 | -
1-pyrroline-5-carboxylate dehydrogenase | 1-Pyrroline-5-carboxylate + 2 Water + Nicotinamide adenine dinucleotide -> L-glutamate + proton + Nicotinamide adenine dinucleotide - reduced | cytosol | 1.5.1.12 | g.26854.CDS.3648 | -
1-pyrroline-5-carboxylate dehydrogenase | L-Glutamate 5-semialdehyde + Water + Nicotinamide adenine dinucleotide -> L-glutamate + 2 proton + Nicotinamide adenine dinucleotide - reduced | cytosol | 1.5.1.12 | g.26854.CDS.3648 | -